One subsystem of AGORA2 Staphylococcus aureus subsp aureus 21252, a genome-scale metabolic model of Staphylococcus aureus subsp aureus 21252, version 2.01: 18 reactions and 3 genes.

1. Hydrolysis of L-alanyl-L-aspartate, EC 3.4.11.23
   L-alanyl-L-aspartate + H2O <=> L-alanine + L-aspartate  (cytosol)
   Genes: SA21252_RS16695 or SA21252_RS15020 or SA21252_RS06030
   MetaNetX MNXR63966

2. Hydrolysis of L-alanyl-L-glutamine, EC 3.4.11.23
   L-alanyl-L-glutamine + H2O <=> L-alanine + L-glutamine  (cytosol)
   Genes: SA21252_RS16695 or SA21252_RS15020 or SA21252_RS06030
   MetaNetX MNXR63967

3. Hydrolysis of L-alanyl-L-glutamate, EC 3.4.11.23
   L-alanyl-L-glutamate + H2O <=> L-alanine + L-glutamate  (cytosol)
   Genes: SA21252_RS16695 or SA21252_RS15020 or SA21252_RS06030
   MetaNetX MNXR46338

4. Hydrolysis of L-alanylglycine, EC 3.4.11.23
   L-alanylglycine + H2O <=> L-alanine + Glycine  (cytosol)
   Genes: SA21252_RS16695 or SA21252_RS15020 or SA21252_RS06030
   MetaNetX MNXR63968

5. Hydrolysis of L-alanyl-L-histidine, EC 3.4.11.23
   L-alanyl-L-histidine + H2O <=> L-alanine + L-histidine  (cytosol)
   Genes: SA21252_RS16695 or SA21252_RS15020 or SA21252_RS06030
   MetaNetX MNXR63969

6. Hydrolysis of L-alanyl-L-leucine, EC 3.4.11.23
   L-alanyl-L-leucine + H2O <=> L-alanine + L-leucine  (cytosol)
   Genes: SA21252_RS16695 or SA21252_RS15020 or SA21252_RS06030
   MetaNetX MNXR14387

7. Hydrolysis of L-alanyl-L-threonine, EC 3.4.11.23
   L-alanyl-L-threonine + H2O <=> L-alanine + L-threonine  (cytosol)
   Genes: SA21252_RS16695 or SA21252_RS15020 or SA21252_RS06030
   MetaNetX MNXR80879

8. Hydrolysis of L-methionyl-L-alanine, EC 3.4.11.23
   H2O + L-methionyl-L-alanine <=> L-alanine + L-methionine  (cytosol)
   Genes: SA21252_RS16695 or SA21252_RS15020 or SA21252_RS06030
   MetaNetX MNXR80876

9. Hydrolysis of Glycyl-L-methionine, EC 3.4.11.23
   Glycyl-L-methionine + H2O <=> Glycine + L-methionine  (cytosol)
   Genes: SA21252_RS16695 or SA21252_RS15020 or SA21252_RS06030
   MetaNetX MNXR63965

10. Hydrolysis of Glycyl-L-asparagine, EC 3.4.11.23
   Glycyl-L-asparagine + H2O <=> L-asparagine + Glycine  (cytosol)
   Genes: SA21252_RS16695 or SA21252_RS15020 or SA21252_RS06030
   MetaNetX MNXR63971

11. Hydrolysis of Glycyl-L-aspartate, EC 3.4.11.23
   Glycyl-L-aspartate + H2O <=> L-aspartate + Glycine  (cytosol)
   Genes: SA21252_RS16695 or SA21252_RS15020 or SA21252_RS06030
   MetaNetX MNXR63975

12. Hydrolysis of Glycyl-L-glutamine, EC 3.4.11.23
   Glycyl-L-glutamine + H2O <=> L-glutamine + Glycine  (cytosol)
   Genes: SA21252_RS16695 or SA21252_RS15020 or SA21252_RS06030
   MetaNetX MNXR63972

13. Hydrolysis of Glycyl-L-glutamate, EC 3.4.11.23
   Glycyl-L-glutamate + H2O <=> L-glutamate + Glycine  (cytosol)
   Genes: SA21252_RS16695 or SA21252_RS15020 or SA21252_RS06030
   MetaNetX MNXR63973

14. Hydrolysis of Glycylleucine, EC 3.4.11.2
   Glycylleucine + H2O <=> Glycine + L-leucine  (cytosol)
   Genes: SA21252_RS16695 or SA21252_RS15020 or SA21252_RS06030
   MetaNetX MNXR100349

15. Hydrolysis of Glycylphenylalanine, EC 3.4.11.2
   Glycylphenylalanine + H2O <=> Glycine + L-phenylalanine  (cytosol)
   Genes: SA21252_RS16695 or SA21252_RS15020 or SA21252_RS06030
   MetaNetX MNXR100357

16. Hydrolysis of Prolylglycine, EC 3.4.13.18
   Glycylproline + H2O <=> Glycine + L-proline  (cytosol)
   Genes: SA21252_RS16695 or SA21252_RS15020 or SA21252_RS06030
   MetaNetX MNXR100360

17. Hydrolysis of Glycyl-L-tyrosine, EC 3.4.11.23
   Glycyl-L-tyrosine + H2O <=> Glycine + L-tyrosine  (cytosol)
   Genes: SA21252_RS16695 or SA21252_RS15020 or SA21252_RS06030
   MetaNetX MNXR29607

18. Gly-Cys aminopeptidase
   Gly-Cys + H2O => L-cysteine + Glycine  (cytosol)
   Genes: SA21252_RS16695 or SA21252_RS15020 or SA21252_RS06030
   MetaNetX MNXR29604

Subsystem: Peptide metabolism